Rhodopseudomonas_palustris_CGA009_SEED_model (yms-xjtu/gsmmv1): Glycerolipid metabolism
Organism: Rhodopseudomonas palustris CGA009
4 reactions and 11 genes.
The model file names no subsystems; reactions are grouped by the subsystem or pathway that their identifiers have in BiGG, VMH, KEGG or MetaCyc, so a group may be only a fragment of its pathway.

reaction | equation | compartment | EC | gene rule | PMID
ATP:glycerol 3-phosphotransferase | ATP + Glycerol -> ADP + H+ + Glycerol-3-phosphate | cytosol_0 | 2.7.1.30 | TX73_RS18915 | -
Glycerol:NAD+ oxidoreductase | NAD + Glycerol <-> NADH + H+ + D-Glyceraldehyde | cytosol_0 | 1.1.1.-, 1.1.1.1, 1.1.1.21 | TX73_RS05405 or TX73_RS23790 or TX73_RS06155 or TX73_RS16265 or TX73_RS18665 or TX73_RS01935 or TX73_RS03480 | -
D-Glyceraldehyde:NAD+ oxidoreductase | H2O + NAD + D-Glyceraldehyde <-> NADH + 2 H+ + Glycerate | cytosol_0 | 1.2.1.3 | TX73_RS00575 or TX73_RS10970 or TX73_RS06160 | -
ATP:1,2-diacylglycerol 3-phosphotransferase | ATP + 1,2-Diacyl-sn-glycerol <-> 1,2-diacyl-sn-glycerol 3-phosphate + ADP | cytosol_0 | 2.7.1.107 | unknown gene | -